AM_model (Metcalf-Lab/GBScolonization2022): Carbohydrates and related molecules
Organism: an organism or community that the file does not name
5 reactions and 1 gene.
The model file names no subsystems; reactions are grouped by the subsystem or pathway that their identifiers have in BiGG, VMH, KEGG or MetaCyc, so a group may be only a fragment of its pathway.

- L-Arabinose + H+ + Nicotinamide adenine dinucleotide phosphate - reduced ⇌ Nicotinamide adenine dinucleotide phosphate + L Arabinitol in the cytosol. Arabinose reductase (EC 1.1.1.2, 1.1.1.21), encoded by WP_012420832.1.
- ATP + 2-Inosose → ADP + Dihydroxyacetone phosphate + 2 H+ + Malonate semialdehyde in the cytosol. Inositol catabolic reactions  lumped, no gene assigned.
- 2-Methylcitrate ⇌ Methylisocitrate in the cytosol. Methyl cis aconitase, no gene assigned.
- H2O + Salicin 6-phosphate → D-Glucose 6-phosphate + 2 Hydroxymethyl phenol in the cytosol. Salicin 6 phosphate glucohydrolase (EC 3.2.1.86), no gene assigned.
- Flavin adenine dinucleotide reduced [cytosol] + 2 H+ [extracellular space] + Menaquinone 7 [cytosol] → Flavin adenine dinucleotide oxidized [cytosol] + 2 H+ [cytosol] + Menaquinol 7 [cytosol]. Succinate dehydrogenase, no gene assigned.